Delftia acidovorans SPH-1 (cgj-tang/MAMBO_MCMC_run): Glutamate metabolism
Organism: Delftia acidovorans
7 reactions and 10 genes.
The model file names no subsystems; reactions are grouped by the subsystem or pathway that their identifiers have in BiGG, VMH, KEGG or MetaCyc, so a group may be only a fragment of its pathway.

- ATP + L-glutamate(1-) + Ammonium → ADP + L-glutamine + H+ + phosphate in the cytosol. glutamine synthetase (EC 6.3.1.2), encoded by 398578.3.peg.4984.
- L-glutamine + H2O → L-glutamate(1-) + Ammonium in the cytosol. glutaminase (EC 3.5.1.2), encoded by g.1274.peg.4058 or g.1274.peg.5799.
- L-glutamate(1-) + H+ → 4-Aminobutanoate + CO2 in the cytosol. Glutamate Decarboxylase (EC 4.1.1.15), encoded by g.1274.peg.2879.
- L-glutamate(1-) + H2O + NAD+ → 2-Oxoglutarate + H+ + NADH + Ammonium in the cytosol. glutamate dehydrogenase (NAD) (EC 1.4.1.4), encoded by 398578.3.peg.210.
- L-glutamate(1-) + H2O + NADP+ ⇌ 2-Oxoglutarate + H+ + NADPH + Ammonium in the cytosol. glutamate dehydrogenase (NADP) (EC 1.4.1.4), encoded by 398578.3.peg.210 or 398578.3.peg.5122.
- 2 L-glutamate(1-) + NADP+ ⇌ 2-Oxoglutarate + L-glutamine + H+ + NADPH in the cytosol. L-Glutamate:NADP+ oxidoreductase (transaminating) (EC 1.4.1.13), encoded by g.1274.peg.5142 and g.1274.peg.5065.
- 2-Oxoglutarate + L-glutamine + H+ + NADPH → 2 L-glutamate(1-) + NADP+ in the cytosol. glutamate synthase (NADPH) (EC 1.4.1.13), encoded by 398578.3.peg.5539 and 398578.3.peg.5540.

Genes: 398578.3.peg.4984, g.1274.peg.2879, 398578.3.peg.210, 398578.3.peg.5122, g.1274.peg.4058, g.1274.peg.5799, g.1274.peg.5142, g.1274.peg.5065, 398578.3.peg.5539, 398578.3.peg.5540